Path2Models BMID000000140784: Peptidoglycan biosynthesis
Organism: Bacillus clausii (strain KSM-K16)
15 reactions and 26 genes.
The model assigns no subsystems; reactions are grouped by the KEGG pathway of their KEGG reaction, so a group may be only a fragment of its pathway. Arrows are two-way because the pipeline did not curate directions.

1. UDP-N-acetylmuramoyl-L-alanyl-D-glutamyl-meso-2,6-diaminoheptanedioate:D-alanyl-D-alanine ligase(ADP-forming) (MNXR5251_i), EC 6.3.2.10, 6.3.2.15
   H(+) + UDP-N-acetylmuramoyl-L-alanyl-D-glutamyl-6-carboxy-L-lysyl-D-alanyl-D-alanine + ADP + phosphate <=> UDP-N-acetylmuramoyl-L-alanyl-D-gamma-glutamyl-meso-2,6-diaminoheptanedioate(4-) + ATP + D-alanyl-D-alanine  (intracellular)
   Genes: ABC2359 or MetaCyc_GHMP_2427_MONOMER

2. D-alanine:D-alanine ligase (ADP-forming) (MNXR614_i), EC 6.3.2.4
   H(+) + D-alanyl-D-alanine + ADP + phosphate <=> 2 D-alanine zwitterion + ATP  (intracellular)
   Genes: ABC2907 or MetaCyc_GHMP_2989_MONOMER

3. UDP-N-acetylmuramoyl-L-alanyl-D-glutamyl-L-lysine:alanyl-D-alanine ligase (ADP-forming) (MNXR56012_i), EC 6.3.2.10
   H(+) + ADP + UDP-N-acetyl-alpha-D-muramoyl-L-alanyl-gamma-D-glutamyl-L-lysyl-D-alanyl-D-alanine + phosphate <=> ATP + D-alanyl-D-alanine + UDP-N-acetylmuramoyl-L-alanyl-D-gamma-glutamyl-L-lysine(3-)  (intracellular)
   Genes: ABC2359

4. UDP-N-acetylmuramoyl-L-alanyl-D-glutamate:L-lysine gamma-ligase (ADP-forming) (MNXR55972_i), EC 6.3.2.7
   H(+) + ADP + UDP-N-acetylmuramoyl-L-alanyl-D-gamma-glutamyl-L-lysine(3-) + phosphate <=> ATP + L-lysinium(1+) + UDP-N-acetylmuramoyl-L-alanyl-D-glutamate(4-)  (intracellular)
   Genes: MetaCyc_GHMP_2428_MONOMER

5. UDP-N-acetylmuramoyl-L-alanyl-D-glutamate:(L)-meso-2,6-diaminoheptanedioate gamma-ligase (ADP-forming) (MNXR5186_i), EC 6.3.2.13
   H(+) + UDP-N-acetylmuramoyl-L-alanyl-D-gamma-glutamyl-meso-2,6-diaminoheptanedioate(4-) + ADP + phosphate <=> ATP + meso-2,6-diaminopimelic acid dizwitterion + UDP-N-acetylmuramoyl-L-alanyl-D-glutamate(4-)  (intracellular)
   Genes: ABC2360 or ABC3462 or MetaCyc_GHMP_2428_MONOMER or MetaCyc_GHMP_3544_MONOMER

6. UDP-N-acetylmuramoyl-L-alanine:D-glutamate ligase(ADP-forming) (MNXR5205_i), EC 6.3.2.9
   H(+) + ADP + phosphate + UDP-N-acetylmuramoyl-L-alanyl-D-glutamate(4-) <=> UDP-N-acetylmuramoyl-L-alaninate(3-) + ATP + D-glutamate  (intracellular)
   Genes: ABC2357 or MetaCyc_GHMP_2425_MONOMER

7. UDP-N-acetylmuramate:L-alanine ligase (ADP-forming) (MNXR55986_i), EC 6.3.2.8
   H(+) + UDP-N-acetylmuramoyl-L-alaninate(3-) + ADP + phosphate <=> ATP + L-alanine zwitterion + UDP-N-acetyl-alpha-D-muramate  (intracellular)
   Genes: ABC2768 or MetaCyc_GHMP_2849_MONOMER

8. UDP-N-acetylmuramate:NADP+ oxidoreductase (MNXR56251_i), EC 1.1.1.158
   H(+) + NADH(2-) + UDP-N-acetyl-3-O-(1-carboxylatovinyl)-alpha-D-glucosamine <=> UDP-N-acetyl-alpha-D-muramate + NAD(+)  (intracellular)
   Genes: ABC3971

9. UDP-N-acetylmuramate:NADP+ oxidoreductase (MNXR55988_i), EC 1.1.1.158
   H(+) + UDP-N-acetyl-3-O-(1-carboxylatovinyl)-alpha-D-glucosamine + NADPH <=> NADP(+) + UDP-N-acetyl-alpha-D-muramate  (intracellular)
   Genes: ABC3971 or MetaCyc_GHMP_4051_MONOMER

10. undecaprenyl-diphosphate phosphohydrolase (MNXR56541_i), EC 3.6.1.27
   H2O + Undecaprenyl diphosphate <=> H(+) + ditrans,octacis-undecaprenyl phosphate + phosphate  (intracellular)
   Genes: ABC1776 or ABC3251 or MetaCyc_GHMP_1844_MONOMER or MetaCyc_GHMP_3333_MONOMER

11. UDPMurAc(oyl-L-Ala-D-gamma-Glu-L-Lys-D-Ala-D-Ala):undecaprenyl-phosphate phospho-N-acetylmuramoyl-pentapeptide-transferase (MNXR59903_i), EC 2.7.8.13
   undecaprenyldiphosphonato-N-acetylmuramoyl-L-alanyl-D-gamma-glutamyl-L-lysyl-D-alanyl-D-alanine + UMP(2-) <=> UDP-N-acetyl-alpha-D-muramoyl-L-alanyl-gamma-D-glutamyl-L-lysyl-D-alanyl-D-alanine + ditrans,octacis-undecaprenyl phosphate  (intracellular)
   Genes: ABC2358

12. UDP-N-acetylmuramoyl-L-alanyl-gamma-D-glutamyl-meso-2,6-diaminopimeloyl-D-alanyl-D-alanine:undecaprenyl-phosphate phospho-N-acetylmuramoyl-pentapeptide-transferase (MNXR36199_i), EC 2.7.8.13
   UDP-N-acetylmuramoyl-L-alanyl-D-glutamyl-6-carboxy-L-lysyl-D-alanyl-D-alanine + ditrans,octacis-undecaprenyl phosphate <=> N-acetylmuramoyl-L-alanyl-D-glutamyl-meso-2,6-diaminopimelyl-D-alanyl-D-alanine-diphosphoundecaprenol + UMP(2-)  (intracellular)
   Genes: ABC2358 or MetaCyc_GHMP_2426_MONOMER

13. UDP-N-acetyl-D-glucosamine:undecaprenyl-diphospho-N-acetylmuramoyl-L-alanyl-gamma-D-glutamyl-meso-2,6-diaminopimeloyl-D-alanyl-D-alanine 4-beta-N-acetylglucosaminlytransferase (MNXR55985_i), EC 2.4.1.227
   H(+) + N-acetylmuramoyl-L-alanyl-D-glutamyl-meso-2,6-diaminopimelyl-D-alanyl-D-alanine-diphosphoundecaprenyl-N-acetylglucosamine + UDP <=> N-acetylmuramoyl-L-alanyl-D-glutamyl-meso-2,6-diaminopimelyl-D-alanyl-D-alanine-diphosphoundecaprenol + UDP-N-acetyl-alpha-D-glucosamine(2-)  (intracellular)
   Genes: ABC0086 or MetaCyc_GHMP_92_MONOMER

14. Phosphoenolpyruvate:UDP-N-acetyl-D-glucosamine 1-carboxyvinyl-transferase (MNXR55980_i), EC 2.5.1.7
   UDP-N-acetyl-alpha-D-glucosamine(2-) + phosphoenolpyruvate <=> UDP-N-acetyl-3-O-(1-carboxylatovinyl)-alpha-D-glucosamine + phosphate  (intracellular)
   Genes: ABC3847 or ABC3881 or MetaCyc_GHMP_3927_MONOMER or MetaCyc_GHMP_3961_MONOMER

15. UDP-N-acetyl-D-glucosamine:N-acetyl-alpha-D-muramyl(oyl-L-Ala-gamma-D-Glu-L-Lys-D-Ala-D-Ala)-diphosphoundecaprenol 4-beta-N-acetylglucosaminlytransferase (MNXR55984_i), EC 2.4.1.227
   H(+) + undecaprenyldiphosphonato-N-acetyl-(N-acetylglucosaminyl)muramoyl-L-alanyl-gamma-D-glutamyl-L-lysyl-D-alanyl-D-alanine + UDP <=> undecaprenyldiphosphonato-N-acetylmuramoyl-L-alanyl-D-gamma-glutamyl-L-lysyl-D-alanyl-D-alanine + UDP-N-acetyl-alpha-D-glucosamine(2-)  (intracellular)
   Genes: ABC0086 or MetaCyc_GHMP_92_MONOMER